# Cardiolipin Biosynthesis CL(i-14:0/i-14:0/17:0/i-19:0) (SMP0392457)

Organism: Homo sapiens
Category: Metabolite Pathway / Metabolic

## Reactions among these elements
1. Dihydroxyacetone phosphate + NADH => Glycerol 3-phosphate + NAD; catalysed by Glycerol-3-phosphate dehydrogenase [NAD(+)], cytoplasmic (GPD1)
2. Isotetradecanoyl-CoA + Glycerol 3-phosphate => Coenzyme A + LysoPA(i-14:0/0:0); catalysed by Glycerol-3-phosphate acyltransferase (GPAM)
3. LysoPA(i-14:0/0:0) + Isotetradecanoyl-CoA => PA(i-14:0/i-14:0) + Coenzyme A; catalysed by 1-Acyl-sn-glycerol-3-phosphate acyltransferase epsilon (AGPAT5)
4. Cytidine triphosphate + PA(i-14:0/i-14:0) => Pyrophosphate + CDP-DG(i-14:0/i-14:0); catalysed by Phosphatidate cytidylyltransferase 2 (CDS2)
5. CDP-DG(i-14:0/i-14:0) + Glycerol 3-phosphate => PGP(i-14:0/i-14:0) + Cytidine monophosphate; catalysed by CDP-diacylglycerol--glycerol-3-phosphate 3-phosphatidyltransferase, mitochondrial (PGS1)

## Proteins
Glycerol-3-phosphate dehydrogenase [NAD(+)], cytoplasmic (GPD1, P21695); 1-Acyl-sn-glycerol-3-phosphate acyltransferase epsilon (AGPAT5, Q9NUQ2); Phosphatidate cytidylyltransferase 2 (CDS2, O95674); CDP-diacylglycerol--glycerol-3-phosphate 3-phosphatidyltransferase, mitochondrial (PGS1, Q32NB8); Phosphatidylglycerophosphatase and protein-tyrosine phosphatase 1 (PTPMT1, Q8WUK0); Cardiolipin synthase (CRLS1, Q9UJA2); Glycerol-3-phosphate acyltransferase

## Genes in the diagram
GPAM

## Metabolites
CDP-DG(i-14:0/i-14:0); Coenzyme A; Cytidine monophosphate; Cytidine triphosphate; Dihydroxyacetone phosphate; Glycerol 3-phosphate; Hydrogen Ion; Isotetradecanoyl-CoA; LysoPA(i-14:0/0:0); NAD; NADH; PA(i-14:0/i-14:0); PG(16:0/16:0); PGP(i-14:0/i-14:0); Phosphate; Pyrophosphate; Water

## Summary
Cardiolipin (CL) is an important component of the inner mitochondrial membrane where it constitutes about 20% of the total lipid composition. It is essential for the optimal function of numerous enzymes that are involved in mitochondrial energy metabolism (Wikipedia). Cardiolipin biosynthesis occurs mainly in the mitochondria, but there also exists an alternative synthesis route for CDP-diacylglycerol that takes place in the endoplasmic reticulum. This second route may supplement this pathway. All membrane-localized enzymes are coloured dark green in the image. First, dihydroxyacetone phosphate (or glycerone phosphate) from glycolysis is used by the cytosolic enzyme glycerol-3-phosphate dehydrogenase [NAD(+)] to synthesize sn-glycerol 3-phosphate. Second, the mitochondrial outer membrane enzyme glycerol-3-phosphate acyltransferase esterifies an acyl-group to the sn-1 position of sn-glycerol 3-phosphate to form 1-acyl-sn-glycerol 3-phosphate (lysophosphatidic acid or LPA). Third, the enzyme 1-acyl-sn-glycerol-3-phosphate acyltransferase converts LPA into phosphatidic acid (PA or 1,2-diacyl-sn-glycerol 3-phosphate) by esterifying an acyl-group to the sn-2 position of the glycerol backbone. PA is then transferred to the inner mitochondrial membrane to continue cardiolipin synthesis. Fourth, magnesium-dependent phosphatidate cytidylyltransferase catalyzes the conversion of PA into CDP-diacylglycerol. Fifth, CDP-diacylglycerol--glycerol-3-phosphate 3-phosphatidyltransferase synthesizes phosphatidylglycerophosphate (PGP). Sixth, phosphatidylglycerophosphatase and protein-tyrosine phosphatase dephosphorylates PGP to form phosphatidylglycerol (PG). Last, cardiolipin synthase catalyzes the synthesis of cardiolipin by transferring a phosphatidyl group from a second CDP-diacylglycerol to PG. It requires a divalent metal cation cofactor.

## References
PMID 16678169, PMID 21173190, PMID 22409430, PMID 16460752, PMID 24549054, PMID 7772607, PMID 14702039, PMID 17974005